Fatty acid oxidation in Shewanella baltica
Subsystem of Shewanella_baltica_S15_bc12_testmultiplegenomes (TheMEMOLab/SalmonMicrobialGenomeAtlas_SMGA), a genome-scale metabolic model of Shewanella baltica. It holds 22 reactions and 10 genes.

1. 2-acyl-glycerophospho-ethanolamine acyltransferase (n-C18:1) (2AGPEAT181)
   2-Acyl-sn-glycero-3-phosphoethanolamine (n-C18:1) + ATP + octadecenoate (n-C18:1) → AMP + phosphatidylethanolamine (dioctadec-11-enoyl, n-C18:1) + Diphosphate  (cytosol)
   Genes: Shewanella_baltica_S15_bc12__testmultiplegenomes.RAST.CDS.182

2. 2-acyl-glycerophospho-glycerol acyltransferase (n-C16:1) (2AGPGAT161)
   2-Acyl-sn-glycero-3-phosphoglycerol (n-C16:1) + ATP + Hexadecenoate (n-C16:1) → AMP + Phosphatidylglycerol (dihexadec-9-enoyl, n-C16:1) + Diphosphate  (cytosol)
   Genes: Shewanella_baltica_S15_bc12__testmultiplegenomes.RAST.CDS.182

3. 2-acyl-glycerophospho-glycerol acyltransferase (n-C18:1) (2AGPGAT181)
   2-Acyl-sn-glycero-3-phosphoglycerol (n-C18:1) + ATP + octadecenoate (n-C18:1) → AMP + Phosphatidylglycerol (dioctadec-11-enoyl, n-C18:1) + Diphosphate  (cytosol)
   Genes: Shewanella_baltica_S15_bc12__testmultiplegenomes.RAST.CDS.182

4. acetyl-CoA C-acyltransferase (butanoyl-CoA) (r) (ACACT2r), EC 2.3.1.16, 2.3.1.9
   Acetyl-CoA + Butanoyl-CoA ⇌ 3-Oxohexanoyl-CoA + Coenzyme A  (cytosol)
   Genes: (Shewanella_baltica_S15_bc12__testmultiplegenomes.RAST.CDS.17 or Shewanella_baltica_S15_bc12__testmultiplegenomes.RAST.CDS.2871) or Shewanella_baltica_S15_bc12__testmultiplegenomes.RAST.CDS.1519

5. acetyl-CoA C-acyltransferase (hexanoyl-CoA) (r) (ACACT3r), EC 2.3.1.9
   Acetyl-CoA + Hexanoyl-CoA (n-C6:0CoA) ⇌ 3-Oxooctanoyl-CoA + Coenzyme A  (cytosol)
   Genes: (Shewanella_baltica_S15_bc12__testmultiplegenomes.RAST.CDS.17 or Shewanella_baltica_S15_bc12__testmultiplegenomes.RAST.CDS.2871) or Shewanella_baltica_S15_bc12__testmultiplegenomes.RAST.CDS.1519

6. acetyl-CoA C-acyltransferase (octanoyl-CoA) (r) (ACACT4r), EC 2.3.1.16, 2.3.1.9
   Acetyl-CoA + Octanoyl-CoA (n-C8:0CoA) ⇌ 3-Oxodecanoyl-CoA + Coenzyme A  (cytosol)
   Genes: (Shewanella_baltica_S15_bc12__testmultiplegenomes.RAST.CDS.2871 or Shewanella_baltica_S15_bc12__testmultiplegenomes.RAST.CDS.17) or (Shewanella_baltica_S15_bc12__testmultiplegenomes.RAST.CDS.2871 or Shewanella_baltica_S15_bc12__testmultiplegenomes.RAST.CDS.17) or Shewanella_baltica_S15_bc12__testmultiplegenomes.RAST.CDS.1519

7. acetyl-CoA C-acyltransferase (decanoyl-CoA) (r) (ACACT5r), EC 2.3.1.9
   Acetyl-CoA + Decanoyl-CoA (n-C10:0CoA) ⇌ 3-Oxododecanoyl-CoA + Coenzyme A  (cytosol)
   Genes: (Shewanella_baltica_S15_bc12__testmultiplegenomes.RAST.CDS.2871 or Shewanella_baltica_S15_bc12__testmultiplegenomes.RAST.CDS.17) or (Shewanella_baltica_S15_bc12__testmultiplegenomes.RAST.CDS.2871 or Shewanella_baltica_S15_bc12__testmultiplegenomes.RAST.CDS.17) or Shewanella_baltica_S15_bc12__testmultiplegenomes.RAST.CDS.1519

8. acetyl-CoA C-acyltransferase (dodecanoyl-CoA) (r) (ACACT6r), EC 2.3.1.16, 2.3.1.9
   Acetyl-CoA + Dodecanoyl-CoA (n-C12:0CoA) ⇌ 3-Oxotetradecanoyl-CoA + Coenzyme A  (cytosol)
   Genes: (Shewanella_baltica_S15_bc12__testmultiplegenomes.RAST.CDS.17 or Shewanella_baltica_S15_bc12__testmultiplegenomes.RAST.CDS.2871) or (Shewanella_baltica_S15_bc12__testmultiplegenomes.RAST.CDS.2871 or Shewanella_baltica_S15_bc12__testmultiplegenomes.RAST.CDS.17) or Shewanella_baltica_S15_bc12__testmultiplegenomes.RAST.CDS.1519

9. acetyl-CoA C-acyltransferase (tetradecanoyl-CoA) (r) (ACACT7r), EC 2.3.1.155, 2.3.1.16, 2.3.1.9
   Acetyl-CoA + Tetradecanoyl-CoA (n-C14:0CoA) ⇌ 3-oxopalmitoyl-CoA(4-) + Coenzyme A  (cytosol)
   Genes: (Shewanella_baltica_S15_bc12__testmultiplegenomes.RAST.CDS.17 or Shewanella_baltica_S15_bc12__testmultiplegenomes.RAST.CDS.2871) or Shewanella_baltica_S15_bc12__testmultiplegenomes.RAST.CDS.1519

10. Acetyl Coenzyme A Carboxylase (ACCOAC), EC 6.4.1.2
   Acetyl-CoA + ATP + Bicarbonate → ADP + proton + Malonyl-CoA + hydrogenphosphate  (cytosol)
   Genes: Shewanella_baltica_S15_bc12__testmultiplegenomes.RAST.CDS.3711 or Shewanella_baltica_S15_bc12__testmultiplegenomes.RAST.CDS.3711

11. Malonyl Coenzyme A-Acp Transacylase (MCOATA), EC 2.3.1.-, 2.3.1.0, 2.3.1.39
   acyl carrier protein + Malonyl-CoA ⇌ Coenzyme A + Malonyl-[acyl-carrier protein]  (cytosol)
   Genes: (Shewanella_baltica_S15_bc12__testmultiplegenomes.RAST.CDS.4306 or Shewanella_baltica_S15_bc12__testmultiplegenomes.RAST.CDS.1817 or Shewanella_baltica_S15_bc12__testmultiplegenomes.RAST.CDS.4307) or Shewanella_baltica_S15_bc12__testmultiplegenomes.RAST.CDS.1815

12. Acetyl Coenzyme A Acp Transacylase (ACOATA), EC 2.3.1.-, 2.3.1.179, 2.3.1.180
   acyl carrier protein + Acetyl-CoA ⇌ Acetyl-ACP + Coenzyme A  (cytosol)
   Genes: Shewanella_baltica_S15_bc12__testmultiplegenomes.RAST.CDS.1817 or Shewanella_baltica_S15_bc12__testmultiplegenomes.RAST.CDS.4306 or Shewanella_baltica_S15_bc12__testmultiplegenomes.RAST.CDS.4307

13. fatty-acid-CoA thioesterase (dodecanoate) (FACOAE120), EC 3.1.2.2
   Dodecanoyl-CoA (n-C12:0CoA) + Water → Coenzyme A + laurate + proton  (cytosol)
   Genes: Shewanella_baltica_S15_bc12__testmultiplegenomes.RAST.CDS.2988

14. fatty-acid-CoA thioesterase (tetradecenoate) (FACOAE141)
   Water + Tetradecenoyl-CoA (n-C14:1CoA) → Coenzyme A + proton + tetradecenoate (n-C14:1)  (cytosol)
   Genes: Shewanella_baltica_S15_bc12__testmultiplegenomes.RAST.CDS.2988

15. 2-acyl-glycerophospho-ethanolamine acyltransferase (n-C14:1) (2AGPEAT141)
   2-Acyl-sn-glycero-3-phosphoethanolamine (n-C14:1) + ATP + tetradecenoate (n-C14:1) → AMP + phosphatidylethanolamine (ditetradec-7-enoyl, n-C14:1) + Diphosphate  (cytosol)
   Genes: Shewanella_baltica_S15_bc12__testmultiplegenomes.RAST.CDS.182

16. fatty-acid-CoA thioesterase (hexadecanoate) (FACOAE160), EC 3.1.2.2, 3.1.2.22
   Water + Palmitoyl-CoA (n-C16:0CoA) → Coenzyme A + proton + Hexadecanoate (n-C16:0)  (cytosol)
   Genes: Shewanella_baltica_S15_bc12__testmultiplegenomes.RAST.CDS.2988

17. 2-acyl-glycerophospho-ethanolamine acyltransferase (n-C16:0) (2AGPEAT160), EC 2.3.1.40
   2-Acyl-sn-glycero-3-phosphoethanolamine (n-C16:0) + ATP + Hexadecanoate (n-C16:0) → AMP + phosphatidylethanolamine (dihexadecanoyl, n-C16:0) + Diphosphate  (cytosol)
   Genes: Shewanella_baltica_S15_bc12__testmultiplegenomes.RAST.CDS.182

18. 2-acyl-glycerophospho-glycerol acyltransferase (n-C16:0) (2AGPGAT160)
   2-Acyl-sn-glycero-3-phosphoglycerol (n-C16:0) + ATP + Hexadecanoate (n-C16:0) → AMP + Phosphatidylglycerol (dihexadecanoyl, n-C16:0) + Diphosphate  (cytosol)
   Genes: Shewanella_baltica_S15_bc12__testmultiplegenomes.RAST.CDS.182

19. fatty-acid-CoA thioesterase (octadecanoate) (FACOAE180), EC 3.1.2.2
   Water + Stearoyl-CoA (n-C18:0CoA) → Coenzyme A + proton + octadecanoate (n-C18:0)  (cytosol)
   Genes: Shewanella_baltica_S15_bc12__testmultiplegenomes.RAST.CDS.2988

20. 2-acyl-glycerophospho-ethanolamine acyltransferase (n-C18:0) (2AGPEAT180), EC 2.3.1.40
   2-Acyl-sn-glycero-3-phosphoethanolamine (n-C18:0) + ATP + octadecanoate (n-C18:0) → AMP + phosphatidylethanolamine (dioctadecanoyl, n-C18:0) + Diphosphate  (cytosol)
   Genes: Shewanella_baltica_S15_bc12__testmultiplegenomes.RAST.CDS.182

21. 2-acyl-glycerophospho-glycerol acyltransferase (n-C18:0) (2AGPGAT180)
   2-Acyl-sn-glycero-3-phosphoglycerol (n-C18:0) + ATP + octadecanoate (n-C18:0) → AMP + Phosphatidylglycerol (dioctadecanoyl, n-C18:0) + Diphosphate  (cytosol)
   Genes: Shewanella_baltica_S15_bc12__testmultiplegenomes.RAST.CDS.182

22. fatty-acid-CoA thioesterase (tetradecanoate) (HMR_0197)
   Water + Tetradecanoyl-CoA (n-C14:0CoA) → Coenzyme A + proton + tetradecanoate (n-C14:0)  (cytosol)
   Genes: Shewanella_baltica_S15_bc12__testmultiplegenomes.RAST.CDS.2988